# Protein export - Streptococcus iniae ISET0901
KEGG pathway siq03060
Organism: Streptococcus iniae ISET0901 (Prokaryotes > Bacteria > Bacilli > Streptococcus)
The steps and any description are KEGG's general ones. This genome's genes are matched to them by orthology.
Class: Genetic Information Processing > Folding, sorting and degradation

The protein export is the active transport of proteins from the cytoplasm to the exterior of the cell, or to the periplasmic compartment in Gram-negative bacteria. The sec dependent pathway is the general protein export system that transports newly synthesized proteins into or across the cell membrane. The translocation channel is formed from a conserved trimeric membrane protein complex, called the Sec61/SecY complex. The twin-arginine translocation (Tat) pathway is another protein transport system that transports folded proteins in bacteria, archaea, and chloroplasts. Many Tat systems comprise three functionally different membrane proteins, TatA, TatB, and TatC, but TatA and TatE seem to have overlapping functions, with TatA having by far the more important role.

Genes
- DQ08_00485: preprotein translocase subunit SecY [K03076]
- DQ08_02260: accessory secretory protein SecY [K03076]
- secE (DQ08_09680): preprotein translocase subunit SecE [K03073]
- DQ08_06800: preprotein translocase subunit SecG [K03075]
- yajC (DQ08_01435): preprotein translocase subunit YajC [K03210]
- DQ08_09240: membrane protein [K03217]
- DQ08_07420: membrane protein [K03217]
- DQ08_02280: preprotein translocase subunit SecA [K03070; EC 7.4.2.8]
- DQ08_08455: preprotein translocase subunit SecA [K03070; EC 7.4.2.8]
- DQ08_04795: signal recognition particle [K03106; EC 3.6.5.4]
- DQ08_06555: cell division protein FtsY [K03110]
- DQ08_04245: signal peptidase [K03100; EC 3.4.21.89]
- DQ08_08600: signal peptidase [K03100; EC 3.4.21.89]
- DQ08_05500: lipoprotein signal peptidase [K03101; EC 3.4.23.36]
